Organism: Saccharomyces cerevisiae S288C
Source: YMDB

Reactions of these enzymes among the pathway's metabolites:
1. PA(14:0/16:1(11Z)) + Hydrogen Ion + Cytidine triphosphate => Pyrophosphate + CDP-DG(14:0/16:1(11Z)); enzyme: Phosphatidate cytidylyltransferase (CDS1), Phosphatidate cytidylyltransferase, mitochondrial (TAM41)
2. CDP-DG(14:0/16:1(11Z)) + Glycerol 3-phosphate => PGP(14:0/16:1(11Z)) + Hydrogen Ion + Cytidine monophosphate; enzyme: CDP-diacylglycerol--glycerol-3-phosphate 3-phosphatidyltransferase (PGS1)
3. PGP(14:0/16:1(11Z)) + Water => Phosphate + PG(14:0/16:1(11Z)); enzyme: Phosphatidylglycerophosphatase GEP4, mitochondrial (GEP4)
4. PG(14:0/16:1(11Z)) + CDP-DG(18:0/24:1(9Z)) => Cytidine monophosphate + Hydrogen Ion + CL(14:0/16:1(11Z)/18:0/24:1(9Z)); enzyme: Cardiolipin synthase (CRD1)
5. CL(14:0/16:1(11Z)/18:0/24:1(9Z)) => 1-MLCL(0:0/16:0/16:0/16:0); enzyme: Cld1p (N1P9W4)
6. 2-MLCL(16:0/16:0/16:0/0:0) => CL(14:0/16:1(11Z)/18:0/24:1(9Z)); enzyme: Taz1p (N1NWI7)

Proteins:
Probable 1-acyl-sn-glycerol-3-phosphate acyltransferase (SLC1, YDL052C, P33333); Glycerol-3-phosphate O-acyltransferase 1 (GPT1, YBL011W, P32784); Glycerol-3-phosphate O-acyltransferase 2 (GPT2, YKR067W, P36148); Lysophospholipid acyltransferase (ALE1, YOR175C, Q08548); CDP-diacylglycerol--glycerol-3-phosphate 3-phosphatidyltransferase (PGS1, YCL004W, P25578); Phosphatidate cytidylyltransferase (CDS1, YBR029C, P38221); Cardiolipin synthase (CRD1, YDL142C, Q07560); Lipase 5 (TGL5, YOR081C, Q12043); Lipase 4 (TGL4, YKR089C, P36165); Phosphatidylglycerophosphatase GEP4, mitochondrial (GEP4, YHR100C, P38812); Taz1p (N1NWI7); Cld1p (N1P9W4); Mitochondrial distribution and morphology protein 35 (MDM35, YKL053C-A, O60200); Mitochondrial distribution and morphology protein 10 (MDM10, YAL010C, P18409); Maintenance of mitochondrial morphology protein 1 (MMM1, YLL006W, P41800); Mitochondrial distribution and morphology protein 34 (MDM34, YGL219C, P53083); Phosphatidate cytidylyltransferase, mitochondrial (TAM41, YGR046W, P53230); Protein UPS1, mitochondrial (UPS1, YLR193C, Q05776); Lysophosphatidic acid:oleoyl-CoA acyltransferase 1 (LOA1, YPR139C, Q06508); Mitochondrial distribution and morphology protein 12 (MDM12, YOL009C, Q92328)

Metabolites:
Coenzyme A; Glycerol 3-phosphate; Pyrophosphate; LPA(16:0/0:0); Cytidine triphosphate; Palmityl-CoA; Dihydroxyacetone phosphate; Cytidine monophosphate; NADPH; NADP; hexadec-2-enoyl-CoA; palmitoyl-CoA; hydron; water; phosphate; PA(16:0/16:1(9Z)); CL(14:0/16:1(11Z)/18:0/24:1(9Z)); 1-MLCL(0:0/16:0/16:0/16:0); 2-MLCL(16:0/16:0/16:0/0:0); CDP-DG(14:0/16:1(11Z)); CDP-DG(18:0/24:1(9Z)); PA(14:0/16:1(11Z)); PGP(14:0/16:1(11Z)); PG(14:0/16:1(11Z)); Glycerone phosphate

Pathway: Cardiolipin Biosynthesis CL(14:0/16:1(11Z)/18:0/24:1(9Z)) (PW009105)